TYR-DEG-4HPAC in an organism or community that the file does not name
Subsystem of R_gnavus (DriesClose/Validation-PaRMMoSaHN), a genome-scale metabolic model of an organism or community that the file does not name. It holds 21 reactions and 2 genes.

reaction | equation | compartment | EC | gene rule | PMID
L-tyrosine carboxy-lyase (tyramine-forming) | H+ + L-Tyrosine => CO2 + Tyramine | cytosol | 4.1.1.28, 4.1.1.25 | BPNJPA_01635 | -
Tyramine:oxygen oxidoreductase(deaminating)(flavin-containing) | H2O + O2 + Tyramine => H2O2 + NH3 + 4-Hydroxyphenylacetaldehyde | cytosol | 1.4.3.4, 1.4.3.9 | BPNJPA_01110 | -
4-Hydroxyphenylacetaldehyde:NAD+ oxidoreductase | H2O + NAD + 4-Hydroxyphenylacetaldehyde <=> 2 H+ + NADH + 4-Hydroxyphenylacetate | cytosol | 1.2.1.29 | - | -
3,4-Dihydroxy-L-phenylalanine carboxy-lyase | H+ + L-Dopa => CO2 + Dopamine | cytosol | 4.1.1.28, 4.1.1.25 | BPNJPA_01635 | -
4-(2-Aminoethyl)-1,2-benzenediol:oxygen oxidoreductase(deaminating)(flavin-containing) | H2O + O2 + Dopamine => H2O2 + NH3 + Protocatechuatealdehyde | cytosol | 1.4.3.4, 1.4.3.9 | BPNJPA_01110 | -
Tryptamine:oxygen oxidoreductase(deaminating)(flavin-containing) | H2O + O2 + Tryptamine => H2O2 + NH3 + Indoleacetaldehyde | cytosol | 1.4.3.4, 1.4.3.9 | BPNJPA_01110 | -
Aminoacetone:oxygen oxidoreductase(deaminating)(flavin-containing) | H2O + O2 + Aminoacetone => H2O2 + NH3 + 2-Oxopropanal | cytosol | 1.4.3.4, 1.4.3.9 | BPNJPA_01110 | -
4-[(1R)-2-Amino-1-hydroxyethyl]-1,2-benzenediol:oxygen oxidoreductase(deaminating)(flavin-containing) | H2O + O2 + Arterenol => H2O2 + NH3 + 3,4-Dihydroxymandelaldehyde | cytosol | 1.4.3.4, 1.4.3.9 | BPNJPA_01110 | -
Phenethylamine:oxygen oxidoreductase (deaminating) | H2O + O2 + Phenethylamine => H2O2 + NH3 + alpha-Tolualdehyde | cytosol | 1.4.3.4, 1.4.3.9 | BPNJPA_01110 | -
5-Hydroxytryptamine:oxygen oxidoreductase(deaminating)(flavin-containing) | H2O + O2 + Serotonin => H2O2 + NH3 + 5-Hydroxyindoleacetaldehyde | cytosol | 1.4.3.4, 1.4.3.9 | BPNJPA_01110 | -
4-[(1R)-1-Hydroxy-2-(methylamino)ethyl]-1,2-benzenediol:oxygen oxidoreductase(deaminating)(flavin-containing) | H2O + O2 + L-Adrenaline => H2O2 + Methanamine + 3,4-Dihydroxymandelaldehyde | cytosol | 1.4.3.4, 1.4.3.9 | BPNJPA_01110 | -
N-Acetylputrescine:oxygen oxidoreductase(deaminating)(flavin-containing) | H2O + O2 + N-Acetylputrescine => H2O2 + NH3 + N4-Acetylaminobutanal | cytosol | 1.4.3.4, 1.4.3.9 | BPNJPA_01110 | -
N-Methylhistamine:oxygen oxidoreductase (deaminating) (copper-containing) | H2O + O2 + 3-Methylhistamine => H2O2 + NH3 + Methylimidazoleacetaldehyde | cytosol | 1.4.3.4, 1.4.3.9 | BPNJPA_01110 | -
3-Methoxytyramine:oxygen oxidoreductase (deaminating) (copper-containing) | H2O + O2 + 3-Methoxytyramine => H2O2 + NH3 + 3-Methoxy-4-hydroxyphenylacetaldehyde | cytosol | 1.4.3.4, 1.4.3.9 | BPNJPA_01110 | -
L-Normetanephrine:oxygen oxidoreductase (deaminating) (copper-containing) | H2O + O2 + L-Normetanephrine => H2O2 + NH3 + 3-Methoxy-4-hydroxyphenylglycolaldehyde | cytosol | 1.4.3.4, 1.4.3.9 | BPNJPA_01110 | -
L-Metanephrine:oxygen oxidoreductase (deaminating) (flavin-containing) | H2O + O2 + L-Metanephrine => H2O2 + Methanamine + 3-Methoxy-4-hydroxyphenylglycolaldehyde | cytosol | 1.4.3.4, 1.4.3.9 | BPNJPA_01110 | -
3-Hydroxykynurenamine:oxygen oxidoreductase(deaminating)(flavin-containing) | O2 + 3-Hydroxykynurenamine => H2O2 + NH3 + Quinoline-4,8-diol | cytosol | 1.4.3.4, 1.4.3.9 | BPNJPA_01110 | -
5-Hydroxykynurenamine:oxygen oxidoreductase(deaminating)(flavin-containing) | O2 + 5-Hydroxykynurenamine => H2O2 + NH3 + Quinoline-4,6-diol | cytosol | 1.4.3.4, 1.4.3.9 | BPNJPA_01110 | -
didemethylcitalopram:oxygen oxidoreductase(deaminating)(flavin-containing) | H2O + O2 + Didemethylcitalopram => H2O2 + NH3 + Citalopram aldehyde | cytosol | 1.4.3.4, 1.4.3.9 | BPNJPA_01110 | -
Citalopram:oxygen oxidoreductase(deaminating)(flavin-containing) | H2O + O2 + Citalopram => H2O2 + Citalopram aldehyde + (CH3)2NH | cytosol | 1.4.3.4, 1.4.3.9 | BPNJPA_01110 | -
Demethylcitalopram:oxygen oxidoreductase(deaminating)(flavin-containing) | H2O + O2 + Demethylcitalopram => H2O2 + Methanamine + Citalopram aldehyde | cytosol | 1.4.3.4, 1.4.3.9 | BPNJPA_01110 | -